# De Novo Triacylglycerol Biosynthesis TG(20:3(5Z,8Z,11Z)/18:1(11Z)/24:1(15Z)) (SMP0023131, PW024006)

Organism: Homo sapiens
Category: Metabolic

## Summary
A triglyceride (TG, triacylglycerol, TAG, or triacylglyceride) is an ester derived from glycerol and three fatty acids. Triglycerides are the main constituents of body fat in humans and other animals, as well as vegetable fat. They are also present in the blood to enable the bidirectional transference of adipose fat and blood glucose from the liver, and are a major component of human skin oils. (Wikipedia) De novo biosynthesis of triglycerides is also known as the phosphatidic acid pathway, and it is mainly associated with the liver and adipose tissue. All membrane-localized enzymes are coloured dark green in the image. First, dihydroxyacetone phosphate (or glycerone phosphate) from glycolysis is used by the cytosolic enzyme glycerol-3-phosphate dehydrogenase [NAD(+)] to synthesize sn-glycerol 3-phosphate. Second, the mitochondrial outer membrane enzyme glycerol-3-phosphate acyltransferase esterifies an acyl-group to the sn-1 position of sn-glycerol 3-phosphate to form 1-acyl-sn-glycerol 3-phosphate (lysophosphatidic acid or LPA). The next three steps are localized to the endoplasmic reticulum membrane. The enzyme 1-acyl-sn-glycerol-3-phosphate acyltransferase converts LPA into phosphatidic acid (1,2-diacyl-sn-glycerol 3-phosphate) by esterifying an acyl-group to the sn-2 position of the glycerol backbone. Next, magnesium-dependent phosphatidate phosphatase catalyzes the conversion of phosphatidic acid into diacylglycerol. Last, the enzyme diacylglycerol O-acyltransferase synthesizes triacylglycerol from diacylglycerol and a fatty acyl-CoA.

## Proteins
Glycerol-3-phosphate acyltransferase 1, mitochondrial (GPAM, Q9HCL2); Glycerol-3-phosphate dehydrogenase [NAD(+)], cytoplasmic (GPD1, P21695); 1-acyl-sn-glycerol-3-phosphate acyltransferase alpha (AGPAT1, Q99943); Diacylglycerol O-acyltransferase 1 (DGAT1, O75907); Phosphatidate phosphatase LPIN1 (LPIN1, Q14693)

## Metabolites
Coenzyme A; DG(20:3(5Z,8Z,11Z)/18:1(11Z)/0:0); Dihydroxyacetone phosphate; Glycerol 3-phosphate; Hydrogen Ion; LPA(20:3(5Z,8Z,11Z)/0:0); Meadoyl-CoA; NAD; NADH; Nervonoyl-CoA; PA(20:3(5Z,8Z,11Z)/18:1(11Z)); Phosphate; TG(20:3(5Z,8Z,11Z)/18:1(11Z)/24:1(15Z)); Water; cis-Vaccenoyl-CoA

## Reactions and transport
1. NADH + Dihydroxyacetone phosphate + Hydrogen Ion => NAD + Glycerol 3-phosphate; catalyst: Glycerol-3-phosphate dehydrogenase [NAD(+)], cytoplasmic (GPD1)
2. Meadoyl-CoA + Glycerol 3-phosphate => Coenzyme A + LPA(20:3(5Z,8Z,11Z)/0:0); catalyst: Glycerol-3-phosphate acyltransferase 1, mitochondrial (GPAM)
3. LPA(20:3(5Z,8Z,11Z)/0:0) + cis-Vaccenoyl-CoA => Coenzyme A + PA(20:3(5Z,8Z,11Z)/18:1(11Z)); catalyst: 1-acyl-sn-glycerol-3-phosphate acyltransferase alpha (AGPAT1)
4. Water + PA(20:3(5Z,8Z,11Z)/18:1(11Z)) => DG(20:3(5Z,8Z,11Z)/18:1(11Z)/0:0) + Phosphate; catalyst: Phosphatidate phosphatase LPIN1 (LPIN1)
5. Nervonoyl-CoA + DG(20:3(5Z,8Z,11Z)/18:1(11Z)/0:0) => Coenzyme A + TG(20:3(5Z,8Z,11Z)/18:1(11Z)/24:1(15Z)); catalyst: Diacylglycerol O-acyltransferase 1 (DGAT1)

## Linked pathways
Glycolysis via Dihydroxyacetone phosphate

## References
PMID 18238778, PMID 21873652, PMID 16214399, PMID 8944226, PMID 24549054, PMID 7772607, PMID 14702039, PMID 17974005